Terpenoid backbone biosynthesis in Helicobacter pylori Hp P 25
Subsystem of AGORA2 Helicobacter pylori Hp P 25, a genome-scale metabolic model of Helicobacter pylori Hp P 25, version 2.01. It holds 14 reactions and 9 genes.
Reactions are grouped by the subsystem they have in other AGORA2 strains.

1. 1-deoxy-D-xylulose 5-phosphate synthase (DXPS), EC 4.1.3.37
   Glyceraldehyde 3-phosphate + H+ + Pyruvate -> CO2 + 1-deoxy-D-xylulose 5-phosphate  (cytoplasm)
   Genes: 992084.3.647.peg

2. 1-deoxy-D-xylulose reductoisomerase, reversible (DXPRIr), EC 1.1.1.267
   1-deoxy-D-xylulose 5-phosphate + H+ + NADPH <-> 2-C-methyl-D-erythritol 4-phosphate + NADP+  (cytoplasm)
   Genes: AYS10_RS02260 or WP_000260837.1

3. 2-C-methyl-D-erythritol 4-phosphate cytidylyltransferase (MEPCT), EC 2.7.7.60
   2-C-methyl-D-erythritol 4-phosphate + CTP + H+ -> 4-(cytidine 5-diphospho)-2-C-methyl-D-erythritol + Diphosphate  (cytoplasm)
   Genes: AYS10_RS03300

4. 4-(cytidine 5-diphospho)-2-C-methyl-D-erythritol kinase (CDPMEK), EC 2.7.1.148
   4-(cytidine 5-diphospho)-2-C-methyl-D-erythritol + ATP -> 2-phospho-4-(cytidine 5-diphospho)-2-C-methyl-D-erythritol + ADP + H+  (cytoplasm)
   Genes: AYS10_RS00200

5. 2-C-methyl-D-erythritol 2,4-cyclodiphosphate synthase (MECDPS), EC 4.6.1.12
   2-phospho-4-(cytidine 5-diphospho)-2-C-methyl-D-erythritol -> 2-C-methyl-D-erythritol 2,4-cyclodiphosphate + CMP  (cytoplasm)
   Genes: AYS10_RS03300

6. 2C-methyl-D-erythritol 2,4 cyclodiphosphate dehydratase (MECDPDH2), EC 1.17.7.1
   2-C-methyl-D-erythritol 2,4-cyclodiphosphate + NADH -> 1-hydroxy-2-methyl-2-(E)-butenyl 4-diphosphate + H2O + NAD+  (cytoplasm)
   Genes: AYS10_RS04190

7. 1-hydroxy-2-methyl-2-(E)-butenyl 4-diphosphate reductase (dmpp) (DMPPS), EC 1.17.1.2
   1-hydroxy-2-methyl-2-(E)-butenyl 4-diphosphate + H+ + NADH -> Dimethylallyl diphosphate + H2O + NAD+  (cytoplasm)
   Genes: AYS10_RS06305 or WP_000403577.1

8. 4-hydroxy-3-methylbut-2-enyl diphosphate reductase (NADP), reversible (DMPPS2r), EC 1.17.1.2
   1-hydroxy-2-methyl-2-(E)-butenyl 4-diphosphate + H+ + NADPH <-> Dimethylallyl diphosphate + H2O + NADP+  (cytoplasm)
   Genes: WP_000403577.1 or AYS10_RS06305

9. dimethylallyl-diphosphate:leachianone-G 2-dimethylallyltransferase (LCNGDMAT)
   Dimethylallyl diphosphate + Leachianone G <-> Diphosphate + Sophoraflavanone G  (cytoplasm)
   Genes: AYS10_RS00050

10. 1-hydroxy-2-methyl-2-(E)-butenyl 4-diphosphate reductase (ipdp) (IPDPS), EC 1.17.1.2
   1-hydroxy-2-methyl-2-(E)-butenyl 4-diphosphate + H+ + NADH -> H2O + Isopentenyl diphosphate + NAD+  (cytoplasm)
   Genes: WP_000403577.1 or AYS10_RS06305

11. all-trans-Heptaprenyltransferase (HETT), EC 2.5.1.90
   all-trans-Heptaprenyl diphosphate + Isopentenyl diphosphate -> all-trans-Octaprenyl diphosphate + Diphosphate  (cytoplasm)

12. trans-hexaprenyltranstransferase (HEXTT), EC 2.5.1.30
   all-trans-Hexaprenyl diphosphate + Isopentenyl diphosphate -> all-trans-Heptaprenyl diphosphate + Diphosphate  (cytoplasm)

13. Hexaprenyl-pyrophosphate-synthase (IPFPHS), EC 2.5.1.83
   Farnesyl diphosphate + 3 Isopentenyl diphosphate -> all-trans-Hexaprenyl diphosphate + 3 Diphosphate  (cytoplasm)

14. isopentenyl-diphosphateNAD(P)+ oxidoreductase (IPDPS2), EC 1.17.1.2
   1-hydroxy-2-methyl-2-(E)-butenyl 4-diphosphate + H+ + NADPH -> H2O + Isopentenyl diphosphate + NADP+  (cytoplasm)
   Genes: WP_000403577.1 or AYS10_RS06305